One subsystem of Tepidimicrobiaceae_MAG_06_testmultiplegenomes (TheMEMOLab/SalmonMicrobialGenomeAtlas_SMGA), a genome-scale metabolic model of an organism or community that the file does not name: 11 reactions and 12 genes.

reaction | equation | compartment | EC | gene rule | PMID
Deoxyribokinase | ATP + 2-deoxy-D-ribose → 2-deoxy-D-ribose 5-phosphate(2-) + ADP + H+ | cytosol | 2.7.1.15 | Tepidimicrobiaceae_MAG_06__testmultiplegenomes.RAST.CDS.713 or Tepidimicrobiaceae_MAG_06__testmultiplegenomes.RAST.CDS.2023 | -
2-Deoxy-D-ribose-5-phosphate acetaldehyde-lyase | 2-deoxy-D-ribose 5-phosphate(2-) ⇌ Acetaldehyde + Glyceraldehyde 3-phosphate | cytosol | - | Tepidimicrobiaceae_MAG_06__testmultiplegenomes.RAST.CDS.520 | -
Transaldolase | Glyceraldehyde 3-phosphate + Sedoheptulose 7-phosphate ⇌ D-Erythrose 4-phosphate + D-Fructose 6-phosphate | cytosol | 2.2.1.2 | Tepidimicrobiaceae_MAG_06__testmultiplegenomes.RAST.CDS.1200 | -
Sedoheptulose 1,7-bisphosphate D-glyceraldehyde-3-phosphate-lyase | Sedoheptulose 1,7-bisphosphate ⇌ Dihydroxyacetone phosphate + D-Erythrose 4-phosphate | cytosol | 4.1.2, 4.1.2.13 | Tepidimicrobiaceae_MAG_06__testmultiplegenomes.RAST.CDS.1199 | -
Transketolase | D-Erythrose 4-phosphate + D-xylulose 5-phosphate(2-) ⇌ D-Fructose 6-phosphate + Glyceraldehyde 3-phosphate | cytosol | 2.2.1.1 | (Tepidimicrobiaceae_MAG_06__testmultiplegenomes.RAST.CDS.1945 or Tepidimicrobiaceae_MAG_06__testmultiplegenomes.RAST.CDS.970) or Tepidimicrobiaceae_MAG_06__testmultiplegenomes.RAST.CDS.1946 | -
Transketolase | alpha-D-Ribose 5-phosphate + D-xylulose 5-phosphate(2-) ⇌ Glyceraldehyde 3-phosphate + Sedoheptulose 7-phosphate | cytosol | 2.2.1.1 | (Tepidimicrobiaceae_MAG_06__testmultiplegenomes.RAST.CDS.970 or Tepidimicrobiaceae_MAG_06__testmultiplegenomes.RAST.CDS.1945) or Tepidimicrobiaceae_MAG_06__testmultiplegenomes.RAST.CDS.1946 | -
ATPSedoheptulose 7-phosphate 1-phosphotransferase | ATP + Sedoheptulose 7-phosphate → ADP + H+ + Sedoheptulose 1,7-bisphosphate | cytosol | 2.7.1, 2.7.1.11 | Tepidimicrobiaceae_MAG_06__testmultiplegenomes.RAST.CDS.946 | -
Ribokinase | ATP + D-ribose → ADP + H+ + alpha-D-Ribose 5-phosphate | cytosol | 2.7.1.15 | Tepidimicrobiaceae_MAG_06__testmultiplegenomes.RAST.CDS.713 or Tepidimicrobiaceae_MAG_06__testmultiplegenomes.RAST.CDS.2023 | -
Phosphoribosylpyrophosphate Synthetase | ATP + alpha-D-Ribose 5-phosphate ⇌ AMP + H+ + 5-Phospho-alpha-D-ribose 1-diphosphate | cytosol | 2.7.6.1 | Tepidimicrobiaceae_MAG_06__testmultiplegenomes.RAST.CDS.1677 | -
Ribose-5-Phosphate Isomerase | alpha-D-Ribose 5-phosphate ⇌ D-ribulose 5-phosphate(2-) | cytosol | 5.3.1.6 | Tepidimicrobiaceae_MAG_06__testmultiplegenomes.RAST.CDS.434 | -
Ribulose 5-Phosphate 3-Epimerase | D-ribulose 5-phosphate(2-) ⇌ D-xylulose 5-phosphate(2-) | cytosol | 5.1.3.1 | Tepidimicrobiaceae_MAG_06__testmultiplegenomes.RAST.CDS.255 | -

Genes: Tepidimicrobiaceae_MAG_06__testmultiplegenomes.RAST.CDS.713, Tepidimicrobiaceae_MAG_06__testmultiplegenomes.RAST.CDS.2023, Tepidimicrobiaceae_MAG_06__testmultiplegenomes.RAST.CDS.520, Tepidimicrobiaceae_MAG_06__testmultiplegenomes.RAST.CDS.1199, Tepidimicrobiaceae_MAG_06__testmultiplegenomes.RAST.CDS.946, Tepidimicrobiaceae_MAG_06__testmultiplegenomes.RAST.CDS.1677, Tepidimicrobiaceae_MAG_06__testmultiplegenomes.RAST.CDS.255, Tepidimicrobiaceae_MAG_06__testmultiplegenomes.RAST.CDS.434, Tepidimicrobiaceae_MAG_06__testmultiplegenomes.RAST.CDS.1200, Tepidimicrobiaceae_MAG_06__testmultiplegenomes.RAST.CDS.970, Tepidimicrobiaceae_MAG_06__testmultiplegenomes.RAST.CDS.1945, Tepidimicrobiaceae_MAG_06__testmultiplegenomes.RAST.CDS.1946

Subsystem: Pentose phosphate pathway